352_03182016 (cdanielmachado/kefir_paper): Fatty acid synthesis
Organism: an organism or community that the file does not name
3 reactions and 2 genes.
The model file names no subsystems; reactions are grouped by the subsystem or pathway that their identifiers have in BiGG, VMH, KEGG or MetaCyc, so a group may be only a fragment of its pathway.

- Acetyl-CoA + 23 H+ + 8 Malonyl CoA + 16 Nicotinamide adenine dinucleotide phosphate - reduced → 8 CO2 + 9 Coenzyme A + 7 H2O + 16 Nicotinamide adenine dinucleotide phosphate + Octadecanoate (n-C18:0) in the cytosol. B-ketoacyl synthetase (octadecanoate) (EC 2.3.1.41), encoded by PROKKA_01710 and PROKKA_01996.
- Acetyl-CoA + 22 H+ + 8 Malonyl CoA + 15 Nicotinamide adenine dinucleotide phosphate - reduced → 8 CO2 + 9 Coenzyme A + 7 H2O + 15 Nicotinamide adenine dinucleotide phosphate + Octadecenoate (n-C18:1) in the cytosol. B-ketoacyl synthetase (n-C18:1), encoded by PROKKA_01710 and PROKKA_01996.
- Acetyl-CoA + 19 H+ + 7 Malonyl CoA + 13 Nicotinamide adenine dinucleotide phosphate - reduced → 7 CO2 + 8 Coenzyme A + 6 H2O + Hexadecenoate (n-C16:1) + 13 Nicotinamide adenine dinucleotide phosphate in the cytosol. B-ketoacyl synthetase (n-C16:1), encoded by PROKKA_01710 and PROKKA_01996.